Pseudomonas_E_iridis_S37_bc32__testmultiplegenomes_RAST_fbamodel_SEED_model (TheMEMOLab/SalmonMicrobialGenomeAtlas_SMGA): Arginine and proline metabolism
Organism: an organism or community that the file does not name
35 reactions and 61 genes.
The model file names no subsystems; reactions are grouped by the subsystem or pathway that their identifiers have in BiGG, VMH, KEGG or MetaCyc, so a group may be only a fragment of its pathway.

1. Creatinine iminohydrolase (rxn02090_c0), EC 3.5.4.1, 3.5.4.21
   H2O + H+ + Creatinine ⇌ NH3 + N-Methylhydantoin  (cytosol_0)
   Genes: Pseudomonas_E_iridis_S37_bc32__testmultiplegenomes.RAST.CDS.1224

2. gamma-glutamyl-gamma aminobutyric acid dehydrogenase (rxn05127_c0), EC 1.2.1.-
   H2O + NADP + gamma-glutamyl-gamma-butyraldehyde → NADPH + 2 H+ + gamma-Glutamyl-GABA  (cytosol_0)
   Genes: Pseudomonas_E_iridis_S37_bc32__testmultiplegenomes.RAST.CDS.2571

3. 4-(Glutamylamino)butanoate amidohydrolase (rxn05128_c0), EC 3.5.1.94
   H2O + gamma-Glutamyl-GABA ⇌ L-Glutamate + GABA  (cytosol_0)
   Genes: Pseudomonas_E_iridis_S37_bc32__testmultiplegenomes.RAST.CDS.2573

4. N2-succinyl-L-ornithine:2-oxoglutarate 5-aminotransferase (rxn02944_c0), EC 2.6.1.13, 2.6.1.81
   2-Oxoglutarate + N2-Succinyl-L-ornithine ⇌ L-Glutamate + N-Succinyl-L-glutamate 5-semialdehyde  (cytosol_0)
   Genes: Pseudomonas_E_iridis_S37_bc32__testmultiplegenomes.RAST.CDS.668

5. ATP:L-glutamate 5-phosphotransferase (rxn00179_c0), EC 2.7.2.11
   ATP + L-Glutamate → ADP + L-Glutamyl 5-phosphate  (cytosol_0)
   Genes: Pseudomonas_E_iridis_S37_bc32__testmultiplegenomes.RAST.CDS.64

6. L glutamate 5 semialdehyde NADP plus 5 oxidoreductase phosphorylating (rxn02373_c0), EC 1.2.1.41
   NADPH + H+ + L-Glutamyl 5-phosphate → NADP + Phosphate + L-Glutamate5-semialdehyde  (cytosol_0)
   Genes: Pseudomonas_E_iridis_S37_bc32__testmultiplegenomes.RAST.CDS.1532 or Pseudomonas_E_iridis_S37_bc32__testmultiplegenomes.RAST.CDS.5754

7. L-glutamate 5-semialdehyde dehydratase (spontaneous) (rxn02374_c0)
   L-Glutamate5-semialdehyde → H2O + H+ + 1-Pyrroline-5-carboxylate  (cytosol_0)
   Genes: unknown gene

8. Proline dehydrogenase (rxn09188_c0), EC 1.5.99.8
   FAD + L-Proline ⇌ FADH2 + 1-Pyrroline-5-carboxylate  (cytosol_0)
   Genes: Pseudomonas_E_iridis_S37_bc32__testmultiplegenomes.RAST.CDS.4481

9. L-Proline:NADP+ 5-oxidoreductase (rxn00931_c0), EC 1.5.1.2
   NADP + L-Proline ⇌ NADPH + 2 H+ + 1-Pyrroline-5-carboxylate  (cytosol_0)
   Genes: Pseudomonas_E_iridis_S37_bc32__testmultiplegenomes.RAST.CDS.2118 or Pseudomonas_E_iridis_S37_bc32__testmultiplegenomes.RAST.CDS.5402

10. L-Proline:NAD+ 5-oxidoreductase (rxn00929_c0), EC 1.5.1.2
   NAD + L-Proline ⇌ NADH + 2 H+ + 1-Pyrroline-5-carboxylate  (cytosol_0)
   Genes: Pseudomonas_E_iridis_S37_bc32__testmultiplegenomes.RAST.CDS.2118 or Pseudomonas_E_iridis_S37_bc32__testmultiplegenomes.RAST.CDS.5402

11. L-Glutamate 5-semialdehyde:NAD+ oxidoreductase (rxn00183_c0), EC 1.2.1.88, 1.5.1.12
   H2O + NAD + L-Glutamate5-semialdehyde → NADH + L-Glutamate + 2 H+  (cytosol_0)
   Genes: Pseudomonas_E_iridis_S37_bc32__testmultiplegenomes.RAST.CDS.4481

12. Acetyl-CoA:L-glutamate N-acetyltransferase (rxn00192_c0), EC 2.3.1.1
   Acetyl-CoA + L-Glutamate → CoA + H+ + N-Acetyl-L-glutamate  (cytosol_0)
   Genes: (Pseudomonas_E_iridis_S37_bc32__testmultiplegenomes.RAST.CDS.527 or Pseudomonas_E_iridis_S37_bc32__testmultiplegenomes.RAST.CDS.5303) or (Pseudomonas_E_iridis_S37_bc32__testmultiplegenomes.RAST.CDS.271 or Pseudomonas_E_iridis_S37_bc32__testmultiplegenomes.RAST.CDS.2278 or Pseudomonas_E_iridis_S37_bc32__testmultiplegenomes.RAST.CDS.1538 or Pseudomonas_E_iridis_S37_bc32__testmultiplegenomes.RAST.CDS.2375 or Pseudomonas_E_iridis_S37_bc32__testmultiplegenomes.RAST.CDS.1198 or Pseudomonas_E_iridis_S37_bc32__testmultiplegenomes.RAST.CDS.2426 or Pseudomonas_E_iridis_S37_bc32__testmultiplegenomes.RAST.CDS.5735 or Pseudomonas_E_iridis_S37_bc32__testmultiplegenomes.RAST.CDS.1831 or Pseudomonas_E_iridis_S37_bc32__testmultiplegenomes.RAST.CDS.626 or Pseudomonas_E_iridis_S37_bc32__testmultiplegenomes.RAST.CDS.1274 or Pseudomonas_E_iridis_S37_bc32__testmultiplegenomes.RAST.CDS.2661 or Pseudomonas_E_iridis_S37_bc32__testmultiplegenomes.RAST.CDS.1730 or Pseudomonas_E_iridis_S37_bc32__testmultiplegenomes.RAST.CDS.8 or Pseudomonas_E_iridis_S37_bc32__testmultiplegenomes.RAST.CDS.2123 or Pseudomonas_E_iridis_S37_bc32__testmultiplegenomes.RAST.CDS.395 or Pseudomonas_E_iridis_S37_bc32__testmultiplegenomes.RAST.CDS.1459 or Pseudomonas_E_iridis_S37_bc32__testmultiplegenomes.RAST.CDS.612)

13. N2-Acetyl-L-ornithine:L-glutamate N-acetyltransferase (rxn01636_c0), EC 2.3.1.35
   L-Glutamate + N-Acetylornithine ⇌ Ornithine + N-Acetyl-L-glutamate  (cytosol_0)
   Genes: Pseudomonas_E_iridis_S37_bc32__testmultiplegenomes.RAST.CDS.527

14. L ornithine carboxy lyase putrescine forming (rxn00470_c0), EC 4.1.1.17
   Ornithine + H+ → CO2 + Putrescine  (cytosol_0)
   Genes: Pseudomonas_E_iridis_S37_bc32__testmultiplegenomes.RAST.CDS.4121

15. L ornithine ammonia lyase cyclizing L proline forming (rxn00471_c0), EC 4.3.1.12
   Ornithine → NH3 + L-Proline  (cytosol_0)
   Genes: Pseudomonas_E_iridis_S37_bc32__testmultiplegenomes.RAST.CDS.3944

16. N2-Acetyl-L-ornithine amidohydrolase (rxn00469_c0), EC 3.5.1.14, 3.5.1.16
   H2O + N-Acetylornithine ⇌ Acetate + Ornithine  (cytosol_0)
   Genes: Pseudomonas_E_iridis_S37_bc32__testmultiplegenomes.RAST.CDS.5302

17. N-acetyl-L-citrulline amidohydrolase (rxn15972_c0), EC 3.5.1.16
   H2O + N-Acetyl-L-citrulline ⇌ Acetate + Citrulline  (cytosol_0)
   Genes: Pseudomonas_E_iridis_S37_bc32__testmultiplegenomes.RAST.CDS.5302

18. Carbamoyl-phosphate:L-ornithine carbamoyltransferase (rxn01019_c0), EC 2.1.3.3
   Ornithine + Carbamoylphosphate → Phosphate + H+ + Citrulline  (cytosol_0)
   Genes: Pseudomonas_E_iridis_S37_bc32__testmultiplegenomes.RAST.CDS.415 or Pseudomonas_E_iridis_S37_bc32__testmultiplegenomes.RAST.CDS.569

19. ATP:N-acetyl-L-glutamate 5-phosphotransferase (rxn01917_c0), EC 2.7.2.8
   ATP + N-Acetyl-L-glutamate ⇌ ADP + n-acetylglutamyl-phosphate  (cytosol_0)
   Genes: Pseudomonas_E_iridis_S37_bc32__testmultiplegenomes.RAST.CDS.5139

20. N acetyl L glutamate 5 semialdehyde NADP plus 5 oxidoreductase phosphrylating (rxn02465_c0), EC 1.2.1.38
   NADPH + H+ + n-acetylglutamyl-phosphate → NADP + Phosphate + 2-Acetamido-5-oxopentanoate  (cytosol_0)
   Genes: Pseudomonas_E_iridis_S37_bc32__testmultiplegenomes.RAST.CDS.5622

21. N2-Acetyl-L-ornithine:2-oxoglutarate aminotransferase (rxn01637_c0), EC 2.6.1.11
   2-Oxoglutarate + N-Acetylornithine ⇌ L-Glutamate + 2-Acetamido-5-oxopentanoate  (cytosol_0)
   Genes: Pseudomonas_E_iridis_S37_bc32__testmultiplegenomes.RAST.CDS.5557 or Pseudomonas_E_iridis_S37_bc32__testmultiplegenomes.RAST.CDS.285 or Pseudomonas_E_iridis_S37_bc32__testmultiplegenomes.RAST.CDS.4987

22. N-succinyl-L-glutamate amidohydrolase (rxn00291_c0), EC 3.5.1.96
   H2O + N-Succinyl-L-glutamate ⇌ L-Glutamate + Succinate  (cytosol_0)
   Genes: Pseudomonas_E_iridis_S37_bc32__testmultiplegenomes.RAST.CDS.674

23. N-succinyl-L-glutamate 5-semialdehyde:NAD+ oxidoreductase (rxn03422_c0), EC 1.2.1.-, 1.2.1.71
   H2O + NAD + N-Succinyl-L-glutamate 5-semialdehyde → NADH + 2 H+ + N-Succinyl-L-glutamate  (cytosol_0)
   Genes: Pseudomonas_E_iridis_S37_bc32__testmultiplegenomes.RAST.CDS.671

24. 4-Guanidinobutanoate amidinohydrolase (rxn01462_c0), EC 3.5.3.7
   H2O + 4-Guanidinobutanoate ⇌ Urea + GABA  (cytosol_0)
   Genes: Pseudomonas_E_iridis_S37_bc32__testmultiplegenomes.RAST.CDS.3478

25. L-Arginine iminohydrolase (rxn00395_c0), EC 3.5.3.6
   H2O + L-Arginine → NH3 + Citrulline  (cytosol_0)
   Genes: Pseudomonas_E_iridis_S37_bc32__testmultiplegenomes.RAST.CDS.570

26. 4-Guanidinobutanamide amidohydrolase (rxn02275_c0), EC 3.5.1.4
   H2O + 4-Guanidinobutanamide → NH3 + 4-Guanidinobutanoate  (cytosol_0)
   Genes: Pseudomonas_E_iridis_S37_bc32__testmultiplegenomes.RAST.CDS.339 or Pseudomonas_E_iridis_S37_bc32__testmultiplegenomes.RAST.CDS.5566

27. L arginine carboxy lyase agmatine forming (rxn00405_c0), EC 4.1.1.19
   L-Arginine + H+ → CO2 + Agmatine  (cytosol_0)
   Genes: Pseudomonas_E_iridis_S37_bc32__testmultiplegenomes.RAST.CDS.4288

28. Agmatine iminohydrolase (rxn01029_c0), EC 3.5.3.12
   H2O + Agmatine → NH3 + N-Carbamoylputrescine  (cytosol_0)
   Genes: Pseudomonas_E_iridis_S37_bc32__testmultiplegenomes.RAST.CDS.4652

29. N-Carbamoylputrescine amidohydrolase (rxn00853_c0), EC 3.5.1.53
   H2O + 2 H+ + N-Carbamoylputrescine → CO2 + NH3 + Putrescine  (cytosol_0)
   Genes: Pseudomonas_E_iridis_S37_bc32__testmultiplegenomes.RAST.CDS.227 or Pseudomonas_E_iridis_S37_bc32__testmultiplegenomes.RAST.CDS.4653

30. succinyl-CoA:L-arginine N2-succinyltransferase (rxn00601_c0), EC 2.3.1.109
   L-Arginine + Succinyl-CoA → CoA + H+ + N2-Succinyl-L-arginine  (cytosol_0)
   Genes: (Pseudomonas_E_iridis_S37_bc32__testmultiplegenomes.RAST.CDS.669 or Pseudomonas_E_iridis_S37_bc32__testmultiplegenomes.RAST.CDS.2687) or (Pseudomonas_E_iridis_S37_bc32__testmultiplegenomes.RAST.CDS.670 or Pseudomonas_E_iridis_S37_bc32__testmultiplegenomes.RAST.CDS.2688)

31. N2-succinyl-L-arginine iminohydrolase (decarboxylating) (rxn02927_c0), EC 2.6.1.69, 3.5.3.23
   2 H2O + 2 H+ + N2-Succinyl-L-arginine → CO2 + 2 NH3 + N2-Succinyl-L-ornithine  (cytosol_0)
   Genes: Pseudomonas_E_iridis_S37_bc32__testmultiplegenomes.RAST.CDS.672

32. 4-Aminobutyraldehyde:NAD+ oxidoreductase (rxn01459_c0), EC 1.2.1.3
   H2O + NADP + 4-Aminobutanal → NADPH + 2 H+ + GABA  (cytosol_0)
   Genes: Pseudomonas_E_iridis_S37_bc32__testmultiplegenomes.RAST.CDS.1673 or Pseudomonas_E_iridis_S37_bc32__testmultiplegenomes.RAST.CDS.5739 or Pseudomonas_E_iridis_S37_bc32__testmultiplegenomes.RAST.CDS.2903 or Pseudomonas_E_iridis_S37_bc32__testmultiplegenomes.RAST.CDS.5149 or Pseudomonas_E_iridis_S37_bc32__testmultiplegenomes.RAST.CDS.5376

33. 4-aminobutanal:NAD+ 1-oxidoreductase (rxn01851_c0), EC 1.2.1.-, 1.2.1.19, 1.2.1.3
   H2O + NAD + 4-Aminobutanal → NADH + 2 H+ + GABA  (cytosol_0)
   Genes: Pseudomonas_E_iridis_S37_bc32__testmultiplegenomes.RAST.CDS.1673 or Pseudomonas_E_iridis_S37_bc32__testmultiplegenomes.RAST.CDS.5739 or Pseudomonas_E_iridis_S37_bc32__testmultiplegenomes.RAST.CDS.2903 or Pseudomonas_E_iridis_S37_bc32__testmultiplegenomes.RAST.CDS.5149 or Pseudomonas_E_iridis_S37_bc32__testmultiplegenomes.RAST.CDS.5376

34. rxn05126 (rxn05126_c0), EC 1.2.1.-
   H2O + NAD + gamma-glutamyl-gamma-butyraldehyde → NADH + 2 H+ + gamma-Glutamyl-GABA  (cytosol_0)
   Genes: Pseudomonas_E_iridis_S37_bc32__testmultiplegenomes.RAST.CDS.2571

35. Urea-1-carboxylate amidohydrolase (rxn00002_c0), EC 3.5.1.54
   H2O + 3 H+ + Allophanate → 2 CO2 + 2 NH3  (cytosol_0)
   Genes: Pseudomonas_E_iridis_S37_bc32__testmultiplegenomes.RAST.CDS.3523 and Pseudomonas_E_iridis_S37_bc32__testmultiplegenomes.RAST.CDS.3522

Genes: Pseudomonas_E_iridis_S37_bc32__testmultiplegenomes.RAST.CDS.668, Pseudomonas_E_iridis_S37_bc32__testmultiplegenomes.RAST.CDS.64, Pseudomonas_E_iridis_S37_bc32__testmultiplegenomes.RAST.CDS.527, Pseudomonas_E_iridis_S37_bc32__testmultiplegenomes.RAST.CDS.5303, Pseudomonas_E_iridis_S37_bc32__testmultiplegenomes.RAST.CDS.271, Pseudomonas_E_iridis_S37_bc32__testmultiplegenomes.RAST.CDS.2278, Pseudomonas_E_iridis_S37_bc32__testmultiplegenomes.RAST.CDS.1538, Pseudomonas_E_iridis_S37_bc32__testmultiplegenomes.RAST.CDS.2375, Pseudomonas_E_iridis_S37_bc32__testmultiplegenomes.RAST.CDS.1198, Pseudomonas_E_iridis_S37_bc32__testmultiplegenomes.RAST.CDS.2426, Pseudomonas_E_iridis_S37_bc32__testmultiplegenomes.RAST.CDS.5735, Pseudomonas_E_iridis_S37_bc32__testmultiplegenomes.RAST.CDS.1831, Pseudomonas_E_iridis_S37_bc32__testmultiplegenomes.RAST.CDS.626, Pseudomonas_E_iridis_S37_bc32__testmultiplegenomes.RAST.CDS.1274, Pseudomonas_E_iridis_S37_bc32__testmultiplegenomes.RAST.CDS.2661, Pseudomonas_E_iridis_S37_bc32__testmultiplegenomes.RAST.CDS.1730, Pseudomonas_E_iridis_S37_bc32__testmultiplegenomes.RAST.CDS.8, Pseudomonas_E_iridis_S37_bc32__testmultiplegenomes.RAST.CDS.2123, Pseudomonas_E_iridis_S37_bc32__testmultiplegenomes.RAST.CDS.395, Pseudomonas_E_iridis_S37_bc32__testmultiplegenomes.RAST.CDS.1459, Pseudomonas_E_iridis_S37_bc32__testmultiplegenomes.RAST.CDS.612, Pseudomonas_E_iridis_S37_bc32__testmultiplegenomes.RAST.CDS.1224, Pseudomonas_E_iridis_S37_bc32__testmultiplegenomes.RAST.CDS.4121, Pseudomonas_E_iridis_S37_bc32__testmultiplegenomes.RAST.CDS.2571, Pseudomonas_E_iridis_S37_bc32__testmultiplegenomes.RAST.CDS.570, Pseudomonas_E_iridis_S37_bc32__testmultiplegenomes.RAST.CDS.3944, Pseudomonas_E_iridis_S37_bc32__testmultiplegenomes.RAST.CDS.4481, Pseudomonas_E_iridis_S37_bc32__testmultiplegenomes.RAST.CDS.5557, Pseudomonas_E_iridis_S37_bc32__testmultiplegenomes.RAST.CDS.285, Pseudomonas_E_iridis_S37_bc32__testmultiplegenomes.RAST.CDS.4987, Pseudomonas_E_iridis_S37_bc32__testmultiplegenomes.RAST.CDS.339, Pseudomonas_E_iridis_S37_bc32__testmultiplegenomes.RAST.CDS.5566, Pseudomonas_E_iridis_S37_bc32__testmultiplegenomes.RAST.CDS.4288, Pseudomonas_E_iridis_S37_bc32__testmultiplegenomes.RAST.CDS.3478, Pseudomonas_E_iridis_S37_bc32__testmultiplegenomes.RAST.CDS.669, Pseudomonas_E_iridis_S37_bc32__testmultiplegenomes.RAST.CDS.2687, Pseudomonas_E_iridis_S37_bc32__testmultiplegenomes.RAST.CDS.670, Pseudomonas_E_iridis_S37_bc32__testmultiplegenomes.RAST.CDS.2688, Pseudomonas_E_iridis_S37_bc32__testmultiplegenomes.RAST.CDS.5139, Pseudomonas_E_iridis_S37_bc32__testmultiplegenomes.RAST.CDS.2118, Pseudomonas_E_iridis_S37_bc32__testmultiplegenomes.RAST.CDS.5402, Pseudomonas_E_iridis_S37_bc32__testmultiplegenomes.RAST.CDS.671, Pseudomonas_E_iridis_S37_bc32__testmultiplegenomes.RAST.CDS.5302, Pseudomonas_E_iridis_S37_bc32__testmultiplegenomes.RAST.CDS.227, Pseudomonas_E_iridis_S37_bc32__testmultiplegenomes.RAST.CDS.4653, Pseudomonas_E_iridis_S37_bc32__testmultiplegenomes.RAST.CDS.674, Pseudomonas_E_iridis_S37_bc32__testmultiplegenomes.RAST.CDS.1673, Pseudomonas_E_iridis_S37_bc32__testmultiplegenomes.RAST.CDS.5739, Pseudomonas_E_iridis_S37_bc32__testmultiplegenomes.RAST.CDS.2903, Pseudomonas_E_iridis_S37_bc32__testmultiplegenomes.RAST.CDS.5149, Pseudomonas_E_iridis_S37_bc32__testmultiplegenomes.RAST.CDS.5376, Pseudomonas_E_iridis_S37_bc32__testmultiplegenomes.RAST.CDS.672, Pseudomonas_E_iridis_S37_bc32__testmultiplegenomes.RAST.CDS.1532, Pseudomonas_E_iridis_S37_bc32__testmultiplegenomes.RAST.CDS.5754, Pseudomonas_E_iridis_S37_bc32__testmultiplegenomes.RAST.CDS.2573, Pseudomonas_E_iridis_S37_bc32__testmultiplegenomes.RAST.CDS.5622, Pseudomonas_E_iridis_S37_bc32__testmultiplegenomes.RAST.CDS.3523, Pseudomonas_E_iridis_S37_bc32__testmultiplegenomes.RAST.CDS.3522, Pseudomonas_E_iridis_S37_bc32__testmultiplegenomes.RAST.CDS.4652, Pseudomonas_E_iridis_S37_bc32__testmultiplegenomes.RAST.CDS.415, Pseudomonas_E_iridis_S37_bc32__testmultiplegenomes.RAST.CDS.569